Quorum sensing - Shewanella baltica OS678
KEGG pathway sbt02024
Organism: Shewanella baltica OS678 (Prokaryotes > Bacteria > other Gammaproteobacteria > Shewanella)
Derived from the reference map by orthology, which does not show that the pathway is active here.
Class: Cellular Processes > Cellular community - prokaryotes

[Interactions and regulation (reference wiring, genes placed by orthology)]
- Sbal678_1967 [qseC] activates Sbal678_1966 [qseB] and Sbal678_0060 [kdpE] by phosphorylation.
- Sbal678_3586 [luxS] is linked to R-THMF (relation type not given).

[Genes]
- Sbal678_3586: quorum-sensing autoinducer 2 (AI-2), LuxS [K07173; EC 4.4.1.21]
- Sbal678_3923: RNA chaperone Hfq [K03666]
- Sbal678_2807: anthranilate synthase component I [K01657; EC 4.1.3.27]
- Sbal678_2808: glutamine amidotransferase of anthranilate synthase [K01658; EC 4.1.3.27]
- Sbal678_1321: phospho-2-dehydro-3-deoxyheptonate aldolase [K01626; EC 2.5.1.54]
- Sbal678_3858: phospho-2-dehydro-3-deoxyheptonate aldolase [K01626; EC 2.5.1.54]
- Sbal678_2606: phospho-2-dehydro-3-deoxyheptonate aldolase [K01626; EC 2.5.1.54]
- Sbal678_1967: integral membrane sensor signal transduction histidine kinase [K07645; EC 2.7.13.3]
- Sbal678_1966: two component transcriptional regulator, winged helix family [K07666]
- Sbal678_0060: two component transcriptional regulator, winged helix family [K07667]
- Sbal678_4131: outer membrane adhesin like protein [K20276]
- Sbal678_1937: AMP-dependent synthetase and ligase [K01897; EC 6.2.1.3]
- Sbal678_1085: AMP-dependent synthetase and ligase [K01897; EC 6.2.1.3]
- Sbal678_0084: AMP-dependent synthetase and ligase [K01897; EC 6.2.1.3]
- Sbal678_0363: AMP-dependent synthetase and ligase [K01897; EC 6.2.1.3]
- Sbal678_3903: transcriptional regulator, Crp/Fnr family [K10914]
- Sbal678_1728: GTP cyclohydrolase II [K01497; EC 3.5.4.25]
- Sbal678_3310: riboflavin biosynthesis protein RibD [K11752; EC 3.5.4.26, 1.1.1.193]
- Sbal678_2964: protein of unknown function DUF606 [K09936]
- Sbal678_2965: protein of unknown function DUF606 [K09936]
- Sbal678_4551: membrane protein insertase, YidC/Oxa1 family domain containing [K03217]
- Sbal678_3345: peptidase S8 and S53 subtilisin kexin sedolisin [K14645; EC 3.4.21.-]
- Sbal678_2884: peptidase S8 and S53 subtilisin kexin sedolisin [K14645; EC 3.4.21.-]
- Sbal678_0101: Endonuclease I [K14645; EC 3.4.21.-]
- Sbal678_0192: preprotein translocase, SecE subunit [K03073]
- Sbal678_3435: preprotein translocase, SecG subunit [K03075]
- Sbal678_0225: preprotein translocase, SecY subunit [K03076]
- Sbal678_2891: preprotein translocase, YajC subunit [K03210]
- Sbal678_0430: preprotein translocase, SecA subunit [K03070; EC 7.4.2.8]
- Sbal678_4328: signal recognition particle-docking protein FtsY [K03110]
- Sbal678_0049: protein-export protein SecB [K03071]
- Sbal678_1316: signal recognition particle protein [K03106; EC 3.6.5.4]
